One subsystem of EMBL GEMs Bifidobacterium asteroides PRL2011, a genome-scale metabolic model of Bifidobacterium asteroides PRL2011: 10 reactions and 4 genes.
The model file names no subsystems; reactions are grouped by the subsystem or pathway that their identifiers have in BiGG, VMH, KEGG or MetaCyc, so a group may be only a fragment of its pathway.

1. Formate-tetrahydrofolate ligase, EC 6.3.4.3
   ATP + Formate + 5,6,7,8-Tetrahydrofolate -> 10-Formyltetrahydrofolate + ADP + Phosphate  (cytosol)
   Genes: WP_015022531.1

2. Methenyltetrahydrofolate cyclohydrolase, EC 3.5.4.9
   H2O + 5,10-Methenyltetrahydrofolate <-> 10-Formyltetrahydrofolate + H+  (cytosol)
   Genes: WP_015022531.1 or WP_081580966.1

3. Glycolaldehyde dehydrogenase, EC 1.2.1.21
   Glycolaldehyde + H2O + Nicotinamide adenine dinucleotide -> Glycolate + 2 H+ + Nicotinamide adenine dinucleotide - reduced  (cytosol)

4. Methylenetetrahydrofolate dehydrogenase (NADP), EC 1.5.1.5
   5,10-Methylenetetrahydrofolate + Nicotinamide adenine dinucleotide phosphate <-> 5,10-Methenyltetrahydrofolate + Nicotinamide adenine dinucleotide phosphate - reduced  (cytosol)
   Genes: WP_081580966.1

5. Methylenetetrahydrofolate dehydrogenase  NAD, EC 1.5.1.15
   5,10-Methylenetetrahydrofolate + Nicotinamide adenine dinucleotide -> 5,10-Methenyltetrahydrofolate + Nicotinamide adenine dinucleotide - reduced  (cytosol)
   Genes: WP_081580966.1

6. 5,10-methylenetetrahydrofolate reductase (NADH), EC 1.5.1.20
   2 H+ + 5,10-Methylenetetrahydrofolate + Nicotinamide adenine dinucleotide - reduced -> 5-Methyltetrahydrofolate + Nicotinamide adenine dinucleotide  (cytosol)
   Genes: WP_015021860.1

7. 5,10-methylenetetrahydrofolate reductase (NADH), EC 1.5.1.20
   H+ + 5,10-Methylenetetrahydrofolate + Nicotinamide adenine dinucleotide - reduced -> 5-Methyltetrahydrofolate + Nicotinamide adenine dinucleotide  (cytosol)
   Genes: WP_015021860.1

8. 5 10 methylenetetrahydrofolatereductase  NADPH, EC 1.5.1.20
   2 H+ + 5,10-Methylenetetrahydrofolate + Nicotinamide adenine dinucleotide phosphate - reduced -> 5-Methyltetrahydrofolate + Nicotinamide adenine dinucleotide phosphate  (cytosol)
   Genes: WP_015021860.1

9. Dihydrofolate reductase
   7,8-Dihydrofolate + Nicotinamide adenine dinucleotide phosphate <-> Nicotinamide adenine dinucleotide phosphate - reduced + Folate  (cytosol)
   Genes: WP_015022275.1

10. Folate reductase, EC 1.5.1.3
   Nicotinamide adenine dinucleotide phosphate - reduced + Folate -> 7,8-Dihydrofolate + Nicotinamide adenine dinucleotide phosphate  (cytosol)
   Genes: WP_015022275.1

Subsystem: Folate Metabolism